Path2Models BMID000000141005: Carotenoid biosynthesis
Organism: Pseudoxanthomonas spadix (strain BD-a59)
4 reactions and 1 gene.
The model assigns no subsystems; reactions are grouped by the KEGG pathway of their KEGG reaction, so a group may be only a fragment of its pathway. Arrows are two-way because the pipeline did not curate directions.

1. farnesyl-diphosphate:farnesyl-diphosphate farnesyltransferase, EC 2.5.1.-, 2.5.1.103, 2.5.1.21, 2.5.1.96
   2 Farnesyl diphosphate <=> diphosphate(3-) + presqualene diphosphate  (intracellular)
   Genes: MetaCyc_GH5V_1460_MONOMER
   KEGG R00702

2. prephytoene diphosphate:geranylgeranyl-diphosphate geranylgeranyltransferase, EC 2.5.1.32, 2.5.1.99
   diphosphate(3-) + all-trans-phytoene <=> (1R,2R,3R)-prephytoene diphosphate  (intracellular)
   Genes: MetaCyc_GH5V_1460_MONOMER
   KEGG R07270

3. prephytoene diphosphate:geranylgeranyl-diphosphate geranylgeranyltransferase, EC 2.5.1.32
   diphosphate(3-) + 15-cis-phytoene <=> (1R,2R,3R)-prephytoene diphosphate  (intracellular)
   Genes: MetaCyc_GH5V_1460_MONOMER
   KEGG R04218

4. Geranylgeranyl-diphosphate:geranylgeranyl-diphosphate geranylgeranyltransferase, EC 2.5.1.32, 2.5.1.99
   2 Geranylgeranyl diphosphate <=> diphosphate(3-) + (1R,2R,3R)-prephytoene diphosphate  (intracellular)
   KEGG R02065